One subsystem of curated_model_2017_09_19_14:51:44 (gulermalaria/iPfal17_curation), a genome-scale metabolic model of an organism or community that the file does not name: 5 reactions and 4 genes.
The model file names no subsystems; reactions are grouped by the subsystem or pathway that their identifiers have in BiGG, VMH, KEGG or MetaCyc, so a group may be only a fragment of its pathway.

- D Fructose 6 phosphate + L_Glutamine => D Glucosamine 6 phosphate + L_Glutamate in the cytoplasm. glutamine-fructose-6-phosphate transaminase (isomerizing) (EC 2.6.1.16), encoded by PF10_0245.
- N Acetyl D glucosamine 1 phosphate + H + UTP => Diphosphate + UDP N acetyl D glucosamine in the cytoplasm. UDP-N-acetylglucosamine diphosphorylase (EC 2.7.7.23), encoded by MAL13P1_218.
- GDP D mannose => GDP 4 dehydro 6 deoxy D mannose + H2O in the cytoplasm. GDP-mannose 4,6-dehydratase (EC 4.2.1.47), encoded by PF08_0077.
- H2O + 1D myo Inositol 1 phosphate => myo_Inositol + Phosphate in the cytoplasm. inositol-phosphate phosphatase (EC 3.1.3.25), no gene assigned.
- D Glucose 1 phosphate + H + UTP => Diphosphate + UDPglucose in the cytoplasm. UTP-glucose-1-phosphate uridylyltransferase (irreversible) (EC 2.7.7.64, 2.7.7.9), encoded by MAL13P1_218 or PFE0875c.

Subsystem: Cell Envelope Biosynthesis